Path2Models BMID000000141219: Selenocompound metabolism
Organism: Staphylococcus aureus (strain Mu3 / ATCC 700698)
9 reactions and 8 genes.
The model assigns no subsystems; reactions are grouped by the KEGG pathway of their KEGG reaction, so a group may be only a fragment of its pathway. Arrows are two-way because the pipeline did not curate directions.

1. Hydrogen selenide:NADP+ oxidoreductase, EC 1.8.1.2, 1.8.1.9
   2 H(+) + 3 H2O + 3 NADP(+) + hydrogen selenide ⇌ 5 H(+) + selenous acid + 3 NADPH  (intracellular)
   Genes: SAHV_0761 or SAHV_2356

2. Selenomethionine:tRNAMet ligase (AMP-forming), EC 6.1.1.10
   diphosphate(3-) + AMP + Sem-tRNA(Met) ⇌ L-selenomethionine + ATP + tRNA(Met)  (intracellular)
   Genes: SAHV_0487

3. 5-methyltetrahydropteroyltri-L-glutamate:L-selenohomocysteine Se-methyltransferase, EC 2.1.1.13, 2.1.1.14
   5 H(+) + L-selenomethionine + tetrahydropteroyltri-L-glutamate(4-) ⇌ 5 H(+) + selenohomocysteine + 5-methyltetrahydropteroyltri-L-glutamate(4-)  (intracellular)
   Genes: SAHV_0353

4. Selenocystathionine L-homocysteine-lyase (deaminating), EC 4.4.1.8
   2 H(+) + NH4(+) + pyruvate + selenohomocysteine ⇌ 2 H(+) + L-selenocystathionine + H2O  (intracellular)
   Genes: SAHV_0355

5. O-phosphorylhomoserine:selenocysteine Se-(3-amino-3-carboxypropyl)transferase, EC 2.5.1.-, 2.5.1.48
   H(+) + O-phosphonato-L-homoserine(2-) + L-selenocysteine zwitterion ⇌ H(+) + L-selenocystathionine + phosphate  (intracellular)
   Genes: SAHV_0356 or SAHV_0458

6. O4-succinyl-L-homoserine:L-selenocysteine Se-(3-amino-3-carboxypropyl)transferase, EC 2.5.1.48
   H(+) + L-selenocystathionine + succinate(2-) ⇌ L-selenocysteine zwitterion + O-succinyl-L-homoserinate(1-)  (intracellular)
   Genes: SAHV_0356 or SAHV_0458

7. L-selenocysteine selenide-lyase (L-alanine-forming), EC 4.4.1.16
   H(+) + L-alanine zwitterion + an oxidized electron acceptor + hydrogen selenide ⇌ AH2 + L-selenocysteine zwitterion  (intracellular)
   Genes: SAHV_0840

8. Se-methyl-L-selenocysteine methaneselenol-lyase (deaminating; pyruvate-forming), EC 4.4.1.16
   H2O + Se-methyl-L-selenocysteine zwitterion ⇌ NH4(+) + pyruvate + methylselenol  (intracellular)
   Genes: SAHV_0840

9. methaneselenol:NADP+ oxidoreductase, EC 1.8.1.9
   2 H2O + 2 NADP(+) + methylselenol ⇌ 2 H(+) + Methylselenic acid + 2 NADPH  (intracellular)
   Genes: SAHV_0761 or SAHV_2356